1496.5984.PATRIC.KEGGprot.bhi (csbl/cdifficile_diet_interactions): Biotin metabolism
Organism: an organism or community that the file does not name
3 reactions and 4 genes.
The model file names no subsystems; reactions are grouped by the subsystem or pathway that their identifiers have in BiGG, VMH, KEGG or MetaCyc, so a group may be only a fragment of its pathway.
Identifiers like wci:WS105_0555 are KEGG genes, often of other species, which seem to stand in for this genome's matching genes.

- BIOT + ATP → Biotinyl-5-AMP + PPi in the cytosol. Biotin:CoA ligase (AMP-forming) (EC 6.2.1.11, 6.3.4.10, 6.3.4.11), encoded by wci:WS105_0555 or cdf:CD630_35580 or hwc:Hqrw_3305.
- Apo-[carboxylase] + Biotinyl-5-AMP ⇌ Holo-[carboxylase] + AMP + 2 H+ in the cytosol. Biotinyl-5'-AMP:apo-[carboxylase] ligase (AMP-forming) (EC 6.3.4.10, 6.3.4.11, 6.3.4.15), encoded by wci:WS105_0555 or cdf:CD630_35580 or hwc:Hqrw_3305.
- 7-8-Diaminononanoate + ATP + CO2 → Dethiobiotin + ADP + Phosphate + 3 H+ in the cytosol. 7,8-Diaminononanoate:carbon-dioxide cyclo-ligase (EC 6.3.3.3), encoded by sgl:SG1466.